Bacteroides sp. 2_1_33B (cgj-tang/MAMBO_MCMC_run): TETRAHYDROBIOPTERIN METABOLISM
Organism: Bacteroides sp.
3 reactions and 1 gene.
The model file names no subsystems; reactions are grouped by the subsystem or pathway that their identifiers have in BiGG, VMH, KEGG or MetaCyc, so a group may be only a fragment of its pathway.

1. GTP 7,8-8,9-dihydrolase Folate biosynthesis EC:3.5.4.16
   GTP + H2O -> Formamidopyrimidine nucleoside triphosphate  (cytosol)
   Genes: 0000000.0.peg.2337 [g354]

2. 2-Amino-4-hydroxy-6-(erythro-1,2,3-trihydroxypropyl) dihydropteridine triphosphate 7,8-8,9-dihydrolase Folate biosynthesis EC:3.5.4.16
   7,8-dihydroneopterin 3'-triphosphate(4-) + H2O -> 2,5-Diamino-6-(5-triphosphoryl-3,4-trihydroxy-2-oxopentyl)- amino-4-oxopyrimidine  (cytosol)
   Genes: 0000000.0.peg.2337 [g354]

3. GTP 7,8-8,9-dihydrolase Folate biosynthesis EC:3.5.4.16
   2,5-Diaminopyrimidine nucleoside triphosphate -> 2,5-Diamino-6-(5-triphosphoryl-3,4-trihydroxy-2-oxopentyl)- amino-4-oxopyrimidine  (cytosol)
   Genes: 0000000.0.peg.2337 [g354]